One subsystem of model_red (coltonlloyd/OptAux), a genome-scale metabolic model of Escherichia coli str. K-12 substr. MG1655: 12 reactions and 14 genes.

1. D-serine dehydrogenase
   D-Serine + NADP+ ⇌ 2-Aminomalonate semialdehyde + NADPH + H+  (cytosol)
   Genes: ydfG

2. L-serine dehydrogenase, EC 1.1.1.276
   L-Serine + NADP+ ⇌ 2-Aminomalonate semialdehyde + NADPH + H+  (cytosol)
   Genes: ydfG

3. Glycerate kinase, EC 2.7.1.165, 2.7.1.31
   (R)-Glycerate + ATP → H+ + D-Glycerate 2-phosphate + ADP  (cytosol)
   Genes: garK

4. Phosphoglycerate dehydrogenase, EC 1.1.1.95
   NAD+ + 3-Phospho-D-glycerate → 3-Phosphohydroxypyruvate + NADH + H+  (cytosol)
   Genes: serA

5. Phosphoserine transaminase, EC 2.6.1.52
   3-Phosphohydroxypyruvate + L-Glutamate → 2-Oxoglutarate + O-Phospho-L-serine  (cytosol)
   Genes: serC

6. Phosphoserine phosphatase (L-serine), EC 3.1.3.3
   H2O + O-Phospho-L-serine → Phosphate + L-Serine  (cytosol)
   Genes: serB

7. Glycine hydroxymethyltransferase, reversible, EC 2.1.2.1
   L-Serine + 5,6,7,8-Tetrahydrofolate ⇌ H2O + Glycine + 5,10-Methylenetetrahydrofolate  (cytosol)
   Genes: glyA

8. Glycine C-acetyltransferase, EC 2.3.1.29, 2.3.1.37
   Glycine + Acetyl-CoA ⇌ CoA + L-2-Amino-3-oxobutanoate  (cytosol)
   Genes: kbl

9. L-serine deaminase, EC 4.3.1.15, 4.3.1.17, 4.3.1.19
   L-Serine → Pyruvate + Ammonium  (cytosol)
   Genes: tdcG or sdaA or sdaB or tnaA

10. Phospho-L-serine phosphatase (periplasmic), EC 3.1.3.3
   O-Phospho-L-serine + H2O → Phosphate + L-Serine  (periplasm)
   Genes: aphA

11. D-serine deaminase, EC 4.3.1.18
   D-Serine → Pyruvate + Ammonium  (cytosol)
   Genes: dsdA

12. L-threonine dehydrogenase, EC 1.1.1.103
   L-Threonine + NAD+ → NADH + H+ + L-2-Amino-3-oxobutanoate  (cytosol)
   Genes: tdh

Subsystem: Glycine and Serine Metabolism